Pathway: Sesquiterpenoid and triterpenoid biosynthesis - Pandoraea pnomenusa DSM 16536
KEGG pathway ppnm00909
Organism: Pandoraea pnomenusa DSM 16536 (Prokaryotes > Bacteria > Betaproteobacteria > Pandoraea)
Projected from a reference pathway through KEGG orthologs, so not all of it need apply to this organism.
Class: Metabolism > Metabolism of terpenoids and polyketides

Sesquiterpenoids (C15 terpenoids) are a group of terpenoids consisting of three isoprene units. They are derive from farnesyl diphosphate (FPP) and can be cyclized to produce various skeletal structures. Sesquiterpenoid biosynthesis begins with the loss of diphosphate from FPP under the action of sesquiterpene synthesis enzymes, generating an allylic cation that is highly susceptible to intramolecular attacks. Cyclization of the farnesyl cation may take place onto either of the remaining double bonds with the result that 6-, 10-, or 11-membered rings may be formed. Many sesquiterpenoids have been isolated from plants, fungi, marine organisms, and Streptomyces species. This map shows a few examples of acyclic and cyclic sesquiterpenoids.

## Reactions
* Squalene <=> Diploptene (R07322, EC 5.4.99.17). Catalysed by squalene-hopene/tetraprenyl-beta-curcumene cyclase: LV28_21715.
* Squalene => Diplopterol. Squalene + H2O <=> Diplopterol (R07323, EC 4.2.1.129). Catalysed by squalene-hopene/tetraprenyl-beta-curcumene cyclase: LV28_21715.
